A KEGG organism pathway
Organism: Sphingopyxis sp. BSN-002 (Prokaryotes > Bacteria > Alphaproteobacteria > Sphingopyxis)
Genes are placed on KEGG's reference pathway by orthology. The organism may not use every step.

[Reactions]
* 4-Methylbenzyl alcohol => p-Tolualdehyde. 4-Methylbenzyl alcohol + NAD+ <=> p-Tolualdehyde + NADH + H+ (R05282, EC 1.1.1.90). Catalysed by aryl-alcohol dehydrogenase: L7H23_09435.
* 2-Methylbenzyl alcohol => 2-Methylbenzaldehyde. 2-Methylbenzyl alcohol + NAD+ <=> 2-Methylbenzaldehyde + NADH + H+ (R05348, EC 1.1.1.90). Catalysed by aryl-alcohol dehydrogenase: L7H23_09435.
* 3-Methylbenzyl alcohol => 3-Methylbenzaldehyde. 3-Methylbenzyl alcohol + NAD+ <=> 3-Methylbenzaldehyde + NADH + H+ (R05347, EC 1.1.1.90). Catalysed by aryl-alcohol dehydrogenase: L7H23_09435.
* 2-Hydroxy-2,4-pentadienoate => 4-Hydroxy-2-oxopentanoate. 2-Hydroxy-2,4-pentadienoate + H2O <=> 4-Hydroxy-2-oxopentanoate (R02601, EC 4.2.1.80). Catalysed by 2-keto-4-pentenoate hydratase: L7H23_05675, L7H23_11615.
* 2-Hydroxy-5-methyl-cis,cis-muconate <=> 2-Oxo-5-methyl-cis-muconate (R05389, EC 5.3.2.6). Catalysed by 4-oxalocrotonate tautomerase: L7H23_06485.

This pathway is Xylene degradation - Sphingopyxis sp. BSN-002.
KEGG pathway spbs00622
Class: Metabolism > Xenobiotics biodegradation and metabolism
